Oxidative phosphorylation - Porphyrobacter sp. CACIAM 03H1
KEGG pathway porc00190
Organism: Porphyrobacter sp. CACIAM 03H1 (Prokaryotes > Bacteria > Alphaproteobacteria > Porphyrobacter)
Projected from a reference pathway through KEGG orthologs, so not all of it need apply to this organism.
Only part of this genome's gene assignments is listed here.
Class: Metabolism > Energy metabolism

## Reactions
* Succinate + Quinone => Fumarate + Hydroquinone. Quinone + Succinate <=> Hydroquinone + Fumarate (R02164, EC 1.3.5.1). Catalysed by succinate dehydrogenase cytochrome b subunit: sdhC (CBR61_11525); succinate dehydrogenase membrane anchor subunit: sdhD (CBR61_00600), sdhD (CBR61_11520).
* Ubiquinone + NADH + H+ => Ubiquinol + NAD+. Ubiquinone + NADH + H+ + 4 H+ <=> Ubiquinol + NAD+ + 4 H+ (R11945, EC 7.1.1.2). Catalysed by NADH-quinone oxidoreductase subunit A: CBR61_11115; NADH-quinone oxidoreductase subunit B: CBR61_11110; NADH-quinone oxidoreductase subunit D: CBR61_11100; NADH-quinone oxidoreductase subunit F: CBR61_11090; NADH-quinone oxidoreductase subunit I: CBR61_11070; NADH-quinone oxidoreductase subunit M: CBR61_11050; NADH-quinone oxidoreductase subunit N: CBR61_11045.

## Other genes on the map
* ccoN (CBR61_06135): cytochrome c oxidase cbb3-type subunit I [K00404; EC 7.1.1.9]
* ccoO (CBR61_06130): cytochrome c oxidase cbb3-type subunit II [K00405]
* ccoP (CBR61_06120): cytochrome c oxidase cbb3-type subunit III [K00406]
* petA (CBR61_00650): ubiquinol-cytochrome c reductase iron-sulfur subunit [K00411; EC 7.1.1.8]
* cydB (CBR61_13800): cytochrome bd ubiquinol oxidase subunit II [K00426; EC 7.1.1.7]
* CBR61_11910: F0F1 ATP synthase subunit C [K02110]
* atpD (CBR61_13405): F-type H+/Na+-transporting ATPase subunit beta [K02112; EC 7.1.2.2, 7.2.2.1]
* atpC (CBR61_13410): F-type H+-transporting ATPase subunit epsilon [K02114]
* ctaD (CBR61_07535): cytochrome c oxidase subunit I [K02274; EC 7.1.1.9]
* coxB (CBR61_05530): cytochrome c oxidase subunit II [K02275; EC 7.1.1.9]
* coxB (CBR61_07530): cytochrome c oxidase subunit II [K02275; EC 7.1.1.9]
* ctaD (CBR61_05535): cytochrome c oxidase subunit I+III [K15408; EC 7.1.1.9]
* ppk2 (CBR61_03245): polyphosphate kinase [K22468; EC 2.7.4.34]

## Modules complete in this genome
* Cytochrome c oxidase, cbb3-type (M00156)
* NADH:quinone oxidoreductase, prokaryotes (M00144)
* Succinate dehydrogenase, prokaryotes (M00149)
* Cytochrome bc1 complex respiratory unit (M00151)
* Cytochrome c oxidase, prokaryotes (M00155)
* F-type ATPase, prokaryotes and chloroplasts (M00157)
